# Phosphatidylethanolamine Biosynthesis PE(16:1(9Z)/20:2(11Z,14Z)) (SMP0087600, PW088619)

Organism: Rattus norvegicus
Category: Metabolite Pathway / Metabolic
Propagated by homology from PW016057

## Description
Phosphatidylethanolamines (PE) are a class of phospholipids that incorporate a phosphoric acid headgroup into a diacylglycerol backbone. They are the second most abundant phospholipid in eukaryotic cell membranes, and contrary to phosphatidylcholine, it is concentrated with phosphatidylserine in the cell membrane's inner leaflet. In the visualization, all enzymes that are dark green in colour are membrane-localized. The first pathway synthesizes phosphatidylethanolamine from ethanolamine via the Kennedy pathway. First, the cytosol-localized enzyme choline/ethanolamine kinase catalyzes the conversion of choline into phosphocholine. Second, choline-phosphate cytidylyltransferase, localized to the endoplasmic reticulum membrane, catalyzes the conversion of phosphocholine to CDP-choline. Last, choline/ethanolaminephosphotransferase catalyzes phosphatidylcholine biosynthesis from CDP-choline. It requires either magnesium or manganese ions as cofactors. Phosphatidylethanolamine is also synthesized from phosphatidylserine at the mitochondrial inner membrane by phosphatidylserine decarboxylase. Phosphatidylserine, itself, is synthesized using a base-exchange reaction with phosphatidylcholine. This reaction is catalyzed by phosphatidylserine synthase which is located in the endoplasmic reticulum membrane.

## Steps
1. L-Serine + PC(16:1(9Z)/20:2(11Z,14Z)) => PS(16:1(9Z)/20:2(11Z,14Z)) + Choline; enzyme: Phosphatidylserine synthase 1 (Ptdss1); EC 2.7.8.-
2. Transport: PS(16:1(9Z)/20:2(11Z,14Z)) [Endoplasmic Reticulum Membrane] => PS(16:1(9Z)/20:2(11Z,14Z)) [Mitochondrial Inner Membrane]
3. PS(16:1(9Z)/20:2(11Z,14Z)) => PE(16:1(9Z)/20:2(11Z,14Z)) + Carbon dioxide; enzyme: Phosphatidylserine decarboxylase proenzyme, mitochondrial (Pisd)
4. Transport: PE(16:1(9Z)/20:2(11Z,14Z)) [Endoplasmic Reticulum Membrane] => PE(16:1(9Z)/20:2(11Z,14Z)) [Mitochondrial Inner Membrane]
5. Ethanolamine + Adenosine triphosphate => Adenosine diphosphate + Hydrogen Ion + O-Phosphoethanolamine; enzyme: Choline/ethanolamine kinase (Chka); EC 2.7.1.82
6. Cytidine triphosphate + O-Phosphoethanolamine => CDP-Ethanolamine + Pyrophosphate; enzyme: Ethanolamine-phosphate cytidylyltransferase (Pcyt2); EC 2.7.7.14
7. DG(16:1(9Z)/20:2(11Z,14Z)/0:0) + CDP-Ethanolamine => Cytidine monophosphate + PE(16:1(9Z)/20:2(11Z,14Z)); enzyme: Cholinephosphotransferase 1 (Chpt1)

## Linked pathways
Phosphatidylcholine Biosynthesis via PC(16:1(9Z)/20:2(11Z,14Z))

## Proteins
Phosphatidylserine decarboxylase proenzyme, mitochondrial (Pisd, D3ZAW2); Phosphatidylserine synthase 1 (Ptdss1, Q5PQL5); Ethanolamine-phosphate cytidylyltransferase (Pcyt2, O88637); Choline kinase alpha (Chka, Q01134); Cholinephosphotransferase 1 (Chpt1, Q66H21)

## Metabolites
Adenosine diphosphate; Adenosine triphosphate; CDP-Ethanolamine; Carbon dioxide; Choline; Cytidine monophosphate; Cytidine triphosphate; DG(16:1(9Z)/20:2(11Z,14Z)/0:0); Ethanolamine; Hydrogen Ion; L-Serine; O-Phosphoethanolamine; PC(16:1(9Z)/20:2(11Z,14Z)); PE(16:1(9Z)/20:2(11Z,14Z)); PS(16:1(9Z)/20:2(11Z,14Z)); Pyrophosphate

## References
PMID 15057822, PMID 15632090, PMID 22673903, PMID 15489334, PMID 6862014, PMID 2618245